miBC2022_Adlercreutzia_murintestinalis_DSM112345-draft (thh32/MiMiC2): L-asparagine biosynthesis I
Organism: an organism or community that the file does not name
3 reactions and 3 genes.

1. L-Glutamine amidohydrolase, EC 6.3.5.5, 2.7.2.9
   H2O + L-Glutamine => L-Glutamate + NH3  (cytosol)
   Genes: (NODE_6_length_107690_cov_14.744919_6382_3176 and NODE_6_length_107690_cov_14.744919_7663_6455) or NODE_23_length_30462_cov_14.900444_24359_22587

2. L-Aspartate:ammonia ligase (AMP-forming), EC 6.3.5.4
   ATP + NH3 + L-Aspartate => 2 H+ + AMP + PPi + L-Asparagine  (cytosol)
   Genes: NODE_23_length_30462_cov_14.900444_24359_22587

3. L-aspartate:L-glutamine amido-ligase (AMP-forming), EC 6.3.5.4
   H2O + ATP + L-Glutamine + L-Aspartate => 2 H+ + L-Glutamate + AMP + PPi + L-Asparagine  (cytosol)
   Genes: NODE_23_length_30462_cov_14.900444_24359_22587

Genes: NODE_6_length_107690_cov_14.744919_6382_3176, NODE_6_length_107690_cov_14.744919_7663_6455, NODE_23_length_30462_cov_14.900444_24359_22587